Lahtvee2016 - Automatically generated model for S. cerevisiae - osmo600_1 (BioModels MODEL1511100015): Sterol biosynthesis
Organism: Saccharomyces cerevisiae
30 reactions.

reaction | equation | compartment | EC | gene rule | PMID
r1139: Mevalonate kinase | ATP + (R)-mevalonate → ADP + (R)-5-phosphomevalonate | cytosol | 2.7.1.36 | - | -
r1140: Phosphomevalonate kinase | ATP + (R)-5-phosphomevalonate → ADP + (R)-5-diphosphomevalonate | cytosol | 2.7.4.2 | - | -
r1141: Diphosphomevalonate decarboxylase | ATP + (R)-5-diphosphomevalonate → ADP + isopentenyl diphosphate + CO2 + phosphate | cytosol | 4.1.1.33 | - | -
r1143: Dimethylallyltranstransferase | isopentenyl diphosphate + dimethylallyl diphosphate → geranyl diphosphate + diphosphate | cytosol | 2.5.1.1 | - | -
r1144: Geranyltranstransferase | geranyl diphosphate + isopentenyl diphosphate → 2-trans,6-trans-farnesyl diphosphate + diphosphate | cytosol | 2.5.1.10 | - | -
ERG9_1_OLD: Squalene synthetase | 2 2-trans,6-trans-farnesyl diphosphate → presqualene diphosphate + diphosphate | cytosol | 2.5.1.21 | - | -
ERG9_2_OLD: Squalene synthetase | NADPH + presqualene diphosphate → NADP(+) + squalene + diphosphate | cytosol | 2.5.1.21 | - | -
r1138: 3-hydroxy-3-methylglutaryl-coenzyme A reductase 1 | 2 NADP(+) + CoA + (R)-mevalonate ⇌ 2 NADPH + (S)-3-hydroxy-3-methylglutaryl-CoA | cytosol | 1.1.1.34 | - | -
r1137: Hydroxymethylglutaryl-CoA synthase | CoA + (S)-3-hydroxy-3-methylglutaryl-CoA ⇌ acetyl-CoA + acetoacetyl-CoA + H2O | cytosol | 2.3.3.10 | - | -
ERG1_OLD: Squalene monooxygenase | NADPH + squalene + O2 → NADP(+) + (S)-2,3-epoxysqualene + H2O | cytosol | 1.14.13.132 | - | -
r1128: Lanosterol synthase | (S)-2,3-epoxysqualene → lanosterol | cytosol | 5.4.99.7 | - | -
r1133: Cytochrome P450 51 | 3 NADPH + lanosterol + 3 O2 → 3 NADP(+) + 4,4-dimethylcholesta-8,14,24-trienol + formate + 4 H2O | cytosol | 1.14.13.70 | - | -
ERG24_OLD: C-14 sterol reductase | NADPH + 4,4-dimethylcholesta-8,14,24-trienol → NADP(+) + 4,4-dimethylzymosterol | cytosol | 1.3.1.70 | - | -
ERG25_1_OLD: C-4 methylsterol oxidase | 4,4-dimethylzymosterol + 3 O2 → intermediate methylzymosterol I | cytosol | 1.14.13.72 | - | -
ERG26_1_OLD: Sterol-4-alpha-carboxylate 3-dehydrogenase, decarboxylating | intermediate methylzymosterol I → CO2 + intermediate methylzymosterol II | cytosol | 1.1.1.170 | - | -
ERG27_1_OLD: 3-keto-steroid reductase | NADPH + intermediate methylzymosterol II → NADP(+) + 4alpha-methylzymosterol | cytosol | 1.1.1.270 | - | -
ERG25_2_OLD: C-4 methylsterol oxidase | 4alpha-methylzymosterol + 3 O2 → intermediate zymosterol I | cytosol | 1.14.13.72 | - | -
ERG26_2_OLD: Sterol-4-alpha-carboxylate 3-dehydrogenase, decarboxylating | intermediate zymosterol I → CO2 + intermediate zymosterol II | cytosol | 1.1.1.170 | - | -
ERG27_2_OLD: 3-keto-steroid reductase | NADPH + intermediate zymosterol II → NADP(+) + zymosterol | cytosol | 1.1.1.270 | - | -
r1129: Sterol 24-C-methyltransferase | S-adenosyl-L-methionine + zymosterol → S-adenosyl-L-homocysteine + fecosterol | cytosol | 2.1.1.41 | - | -
ERG2_OLD: C-8 sterol isomerase | fecosterol → episterol | cytosol | 5.-.-.- | - | -
r1130: C-5 sterol desaturase | NADPH + episterol + O2 → NADP(+) + 2 H2O + 5,7,24(28)-ergostatrienol | cytosol | 1.3.3.- | - | -
ERG5_OLD: Cytochrome P450 61 | NADPH + 5,7,24(28)-ergostatrienol → NADP(+) + ergosta-5,7,22,24(28)-tetraen-3beta-ol | cytosol | 1.14.14.- | - | -
ERG4_OLD: Delta(24(24(1)))-sterol reductase | NADPH + ergosta-5,7,22,24(28)-tetraen-3beta-ol → NADP(+) + ergosterol | cytosol | 1.3.1.71 | - | -
ARE1_OLD: Sterol O-acyltransferase | ergosterol + acyl CoAs → CoA + ergosterol-ester | cytosol | 2.3.1.26 | - | -
YEH1_OLD: Sterol esterase | H2O + ergosterol-ester → ergosterol + acyl acids | cytosol | 3.1.1.13 | - | -
r1142: Isopentenyl-diphosphate Delta-isomerase | isopentenyl diphosphate ⇌ dimethylallyl diphosphate | cytosol | 5.3.3.2 | - | -
ERG12_2_OLD: Mevalonate kinase | (R)-mevalonate + CTP → (R)-5-phosphomevalonate + CDP | cytosol | 2.7.1.36 | - | -
ERG12_3_OLD: Mevalonate kinase | GTP + (R)-mevalonate → GDP + (R)-5-phosphomevalonate | cytosol | 2.7.1.36 | - | -
ERG12_4_OLD: Mevalonate kinase | (R)-mevalonate + UTP → (R)-5-phosphomevalonate + UDP | cytosol | 2.7.1.36 | - | -